483.11 (emmamglass/ProbioticsAndWomensHealth): beta-Alanine metabolism
Organism: Neisseria cinerea
4 reactions and 4 genes.
The model file names no subsystems; reactions are grouped by the subsystem or pathway that their identifiers have in BiGG, VMH, KEGG or MetaCyc, so a group may be only a fragment of its pathway.
Identifiers like nme:NMB1282 are KEGG genes, often of other species, which seem to stand in for this genome's matching genes.

1. L-Aspartate 1-Carboxy-Lyase (Beta-Alanine-Forming) (rxn00346_c), EC 4.1.1.11, 4.1.1.15
   L-Aspartate + H+ → beta-Alanine + CO2  (cytosol)
   Genes: nme:NMB1282

2. Pantoate:Beta-Alanine Ligase (Amp-Forming) (rxn35352_c), EC 6.3.2.1
   Pantoate + ATP + beta-Alanine → PPi + AMP + 2 H+ + PAN  (cytosol)
   Genes: ncz:NCTC10294_00923

3. 3-Hydroxypropionyl-CoA hydro-lyase (rxn32064_c), EC 4.2.1.116, 4.2.1.17
   3-Hydroxypropanoyl-CoA ⇌ Acrylyl-CoA + H2O  (cytosol)
   Genes: dex:HWD60_13890

4. Propanoyl-Coa:(Acceptor) 2,3-Oxidoreductase (rxn32155_c), EC 1.3.99.3
   Acrylyl-CoA + FADH2 → FAD + Propionyl-CoA  (cytosol)
   Genes: sphz:E3D81_05400

Genes: nme:NMB1282, ncz:NCTC10294_00923, dex:HWD60_13890, sphz:E3D81_05400